One subsystem of 364410.3 (emmamglass/ProbioticsAndWomensHealth), a genome-scale metabolic model of Granulibacter bethesdensis: 4 reactions and 7 genes.
The model file names no subsystems; reactions are grouped by the subsystem or pathway that their identifiers have in BiGG, VMH, KEGG or MetaCyc, so a group may be only a fragment of its pathway.
Gene identifiers with a prefix, such as paej:H70737_30070, appear to be sequence matches in KEGG and can belong to other species.

reaction | equation | compartment | EC | gene rule | PMID
primary_alcohol:NAD+ oxidoreductase | 1-Alcohol + NAD <=> RCHO + NADH + H+ | cytosol | 1.1.1.1, 1.1.1.71 | paej:H70737_30070 or bxe:Bxe_C1266 | -
Butanoyl-CoA:oxygen 2-oxidoreductase | Butyryl-CoA + FAD <=> Crotonyl-CoA + FADH2 | cytosol | 1.3.3.6, 1.3.8.1, 1.3.99.- | ctc:CTC_01387 or fnu:FN1424 | -
Probable Enoyl-Coa Hydratase/Isomerase | H2O + Crotonyl-CoA <=> (S)-3-Hydroxybutyryl-CoA | cytosol | 4.2.1.-, 4.2.1.17, 4.2.1.55 | gbs:GbCGDNIH4_1815 or dex:HWD60_13890 | -
Acetyl-Coa C-Acyltransferase, Putative / 3-Ketoacyl-Coa Thiolase, Putative | 2 Acetyl-CoA <=> CoA + Acetoacetyl-CoA | cytosol | 2.3.1.9 | gbh:GbCGDNIH2_0447 | -

Subsystem: Fatty Acid Degradation